# Fatty acid biosynthesis - Trypanosoma brucei gambiense
KEGG pathway tbg00061
Organism: Trypanosoma brucei gambiense (Eukaryotes > Protists > Euglenozoa > Kinetoplasts)
Derived from the reference map by orthology, which does not show that the pathway is active here.
Class: Metabolism > Lipid metabolism

[Reactions]
  Acetyl-[acyl-carrier protein] + Malonyl-[acyl-carrier protein] => Acetoacetyl-[acp]. Acetyl-[acyl-carrier protein] + Malonyl-[acyl-carrier protein] <=> Acetoacetyl-[acp] + CO2 + Acyl-carrier protein (R04355, EC 2.3.1.179). Catalysed by 3-oxoacyl-[acyl-carrier-protein] synthase II: TbgDal_II2150.
  Acetoacetyl-[acp] <=> (3R)-3-Hydroxybutanoyl-[acyl-carrier protein]. (3R)-3-Hydroxybutanoyl-[acyl-carrier protein] + NADP+ <=> Acetoacetyl-[acp] + NADPH + H+ (R04533, EC 1.1.1.100). Catalysed by 3-oxoacyl-[acyl-carrier protein] reductase: TbgDal_II3240.
  Butyryl-[acp] + Malonyl-[acyl-carrier protein] => 3-Oxohexanoyl-[acp]. Butyryl-[acp] + Malonyl-[acyl-carrier protein] <=> 3-Oxohexanoyl-[acp] + CO2 + Acyl-carrier protein (R04952, EC 2.3.1.179). Catalysed by 3-oxoacyl-[acyl-carrier-protein] synthase II: TbgDal_II2150.
  3-Oxohexanoyl-[acp] <=> (3R)-3-Hydroxyhexanoyl-[acyl-carrier protein]. (3R)-3-Hydroxyhexanoyl-[acyl-carrier protein] + NADP+ <=> 3-Oxohexanoyl-[acp] + NADPH + H+ (R04953, EC 1.1.1.100). Catalysed by 3-oxoacyl-[acyl-carrier protein] reductase: TbgDal_II3240.
  Hexanoyl-[acp] + Malonyl-[acyl-carrier protein] => 3-Oxooctanoyl-[acp]. Hexanoyl-[acp] + Malonyl-[acyl-carrier protein] <=> 3-Oxooctanoyl-[acp] + CO2 + Acyl-carrier protein (R04957, EC 2.3.1.179). Catalysed by 3-oxoacyl-[acyl-carrier-protein] synthase II: TbgDal_II2150.
  3-Oxooctanoyl-[acp] <=> (3R)-3-Hydroxyoctanoyl-[acyl-carrier protein]. (3R)-3-Hydroxyoctanoyl-[acyl-carrier protein] + NADP+ <=> 3-Oxooctanoyl-[acp] + NADPH + H+ (R04536, EC 1.1.1.100). Catalysed by 3-oxoacyl-[acyl-carrier protein] reductase: TbgDal_II3240.
  Octanoyl-[acp] + Malonyl-[acyl-carrier protein] => 3-Oxodecanoyl-[acp]. Octanoyl-[acp] + Malonyl-[acyl-carrier protein] <=> 3-Oxodecanoyl-[acp] + CO2 + Acyl-carrier protein (R04960, EC 2.3.1.179). Catalysed by 3-oxoacyl-[acyl-carrier-protein] synthase II: TbgDal_II2150.
  3-Oxodecanoyl-[acp] <=> (3R)-3-Hydroxydecanoyl-[acyl-carrier protein]. (3R)-3-Hydroxydecanoyl-[acyl-carrier protein] + NADP+ <=> 3-Oxodecanoyl-[acp] + NADPH (R04534, EC 1.1.1.100). Catalysed by 3-oxoacyl-[acyl-carrier protein] reductase: TbgDal_II3240.
  Decanoyl-[acp] + Malonyl-[acyl-carrier protein] => 3-Oxododecanoyl-[acp]. Decanoyl-[acp] + Malonyl-[acyl-carrier protein] <=> 3-Oxododecanoyl-[acp] + CO2 + Acyl-carrier protein (R04963, EC 2.3.1.179). Catalysed by 3-oxoacyl-[acyl-carrier-protein] synthase II: TbgDal_II2150.
  3-Oxododecanoyl-[acp] <=> (3R)-3-Hydroxydodecanoyl-[acyl-carrier protein]. (3R)-3-Hydroxydodecanoyl-[acyl-carrier protein] + NADP+ <=> 3-Oxododecanoyl-[acp] + NADPH + H+ (R04964, EC 1.1.1.100). Catalysed by 3-oxoacyl-[acyl-carrier protein] reductase: TbgDal_II3240.
  Dodecanoyl-[acyl-carrier protein] + Malonyl-[acyl-carrier protein] => 3-Oxotetradecanoyl-[acp]. Dodecanoyl-[acyl-carrier protein] + Malonyl-[acyl-carrier protein] <=> 3-Oxotetradecanoyl-[acp] + CO2 + Acyl-carrier protein (R04726, EC 2.3.1.179). Catalysed by 3-oxoacyl-[acyl-carrier-protein] synthase II: TbgDal_II2150.
  3-Oxotetradecanoyl-[acp] <=> (3R)-3-Hydroxytetradecanoyl-[acyl-carrier protein]. (3R)-3-Hydroxytetradecanoyl-[acyl-carrier protein] + NADP+ <=> 3-Oxotetradecanoyl-[acp] + NADPH + H+ (R04566, EC 1.1.1.100). Catalysed by 3-oxoacyl-[acyl-carrier protein] reductase: TbgDal_II3240.
  Tetradecanoyl-[acp] + Malonyl-[acyl-carrier protein] => 3-Oxohexadecanoyl-[acp]. Tetradecanoyl-[acp] + Malonyl-[acyl-carrier protein] <=> 3-Oxohexadecanoyl-[acp] + CO2 + Acyl-carrier protein (R04968, EC 2.3.1.179). Catalysed by 3-oxoacyl-[acyl-carrier-protein] synthase II: TbgDal_II2150.
  3-Oxohexadecanoyl-[acp] <=> (3R)-3-Hydroxypalmitoyl-[acyl-carrier protein]. (3R)-3-Hydroxypalmitoyl-[acyl-carrier protein] + NADP+ <=> 3-Oxohexadecanoyl-[acp] + NADPH + H+ (R04543, EC 1.1.1.100). Catalysed by 3-oxoacyl-[acyl-carrier protein] reductase: TbgDal_II3240.
  Acetyl-CoA <=> Malonyl-CoA. ATP + Acetyl-CoA + HCO3- <=> ADP + Orthophosphate + Malonyl-CoA (R00742, EC 6.4.1.2). Catalysed by acetyl-CoA carboxylase / biotin carboxylase 1: TbgDal_VIII7320.
  Hexadecanoic acid => Palmitoyl-CoA. ATP + Hexadecanoic acid + CoA <=> AMP + Palmitoyl-CoA + Diphosphate (R01280, EC 6.2.1.3). Catalysed by long-chain-fatty-acid---CoA ligase: TbgDal_IX2190, TbgDal_IX2200, TbgDal_IX2210, TbgDal_IX2220, TbgDal_X4110, TbgDal_XI5130.
  Acyl-[acyl-carrier protein] + Malonyl-[acyl-carrier protein] => 3-Oxoacyl-[acyl-carrier protein]. Acyl-[acyl-carrier protein] + Malonyl-[acyl-carrier protein] <=> 3-Oxoacyl-[acyl-carrier protein] + CO2 + Acyl-carrier protein (R02768, EC 2.3.1.179). Catalysed by 3-oxoacyl-[acyl-carrier-protein] synthase II: TbgDal_II2150.
  3-Oxoacyl-[acyl-carrier protein] <=> (3R)-3-Hydroxyacyl-[acyl-carrier protein]. (3R)-3-Hydroxyacyl-[acyl-carrier protein] + NADP+ <=> 3-Oxoacyl-[acyl-carrier protein] + NADPH + H+ (R02767, EC 1.1.1.100). Catalysed by 3-oxoacyl-[acyl-carrier protein] reductase: TbgDal_II3240.
  Hexadecanoyl-[acp] + Malonyl-[acyl-carrier protein] => 3-Oxostearoyl-[acp]. Hexadecanoyl-[acp] + Malonyl-[acyl-carrier protein] <=> 3-Oxostearoyl-[acp] + Acyl-carrier protein + CO2 (R07762, EC 2.3.1.179). Catalysed by 3-oxoacyl-[acyl-carrier-protein] synthase II: TbgDal_II2150.
  3-Oxostearoyl-[acp] <=> (3R)-3-Hydroxyoctadecanoyl-[acyl-carrier protein]. 3-Oxostearoyl-[acp] + NADPH + H+ <=> (3R)-3-Hydroxyoctadecanoyl-[acyl-carrier protein] + NADP+ (R07763, EC 1.1.1.100). Catalysed by 3-oxoacyl-[acyl-carrier protein] reductase: TbgDal_II3240.
  Long-chain fatty acid => Long-chain acyl-CoA. ATP + Long-chain fatty acid + CoA <=> AMP + Diphosphate + Long-chain acyl-CoA (R00390, EC 6.2.1.3). Catalysed by long-chain-fatty-acid---CoA ligase: TbgDal_IX2190, TbgDal_IX2200, TbgDal_IX2210, TbgDal_IX2220, TbgDal_X4110, TbgDal_XI5130.

[Other genes on the map]
  TbgDal_III490: acyl carrier protein, mitochondrial precursor,putative [K03955]

[Compounds on the reference map, across all species]
Acetyl-CoA; Malonyl-CoA; Palmitoyl-CoA; Acyl-[acyl-carrier protein]; Acyl-carrier protein; Hexadecanoic acid; Malonate; Long-chain fatty acid; 3-Oxoacyl-[acyl-carrier protein]; trans-2,3-Dehydroacyl-[acyl-carrier protein]; (9Z)-Octadecenoic acid; Oleoyl-[acyl-carrier protein]; Malonyl-[acyl-carrier protein]; (3R)-3-Hydroxyacyl-[acyl-carrier protein]; Octadecanoic acid; Decanoic acid; Dodecanoic acid; Long-chain acyl-CoA; Acetyl-[acyl-carrier protein]; Octadecanoyl-[acyl-carrier protein]; cis-Dec-3-enoyl-[acp]; But-2-enoyl-[acyl-carrier protein]; (3R)-3-Hydroxybutanoyl-[acyl-carrier protein]; (3R)-3-Hydroxydecanoyl-[acyl-carrier protein]; (3R)-3-Hydroxyoctanoyl-[acyl-carrier protein]; (3R)-3-Hydroxypalmitoyl-[acyl-carrier protein]; (3R)-3-Hydroxytetradecanoyl-[acyl-carrier protein]; Dodecanoyl-[acyl-carrier protein]; Acetoacetyl-[acp]; Butyryl-[acp]; 3-Oxohexanoyl-[acp]; (3R)-3-Hydroxyhexanoyl-[acyl-carrier protein]; trans-Hex-2-enoyl-[acp]; Hexanoyl-[acp]; 3-Oxooctanoyl-[acp]; trans-Oct-2-enoyl-[acp]; Octanoyl-[acp]; 3-Oxodecanoyl-[acp]; trans-Dec-2-enoyl-[acp]; Decanoyl-[acp]; 3-Oxododecanoyl-[acp]; (3R)-3-Hydroxydodecanoyl-[acyl-carrier protein]; trans-Dodec-2-enoyl-[acp]; 3-Oxotetradecanoyl-[acp]; trans-Tetradec-2-enoyl-[acp]; Tetradecanoyl-[acp]; 3-Oxohexadecanoyl-[acp]; trans-Hexadec-2-enoyl-[acp]; Hexadecanoyl-[acp]; Octanoic acid; Tetradecanoic acid; (9Z)-Hexadecenoic acid; 3-Oxostearoyl-[acp]; (3R)-3-Hydroxyoctadecanoyl-[acyl-carrier protein]; (2E)-Octadecenoyl-[acp]; Hexadecenoyl-[acyl-carrier protein]; Long-chain acyl-[acyl-carrier protein]; n-7 Unsaturated acyl-[acyl-carrier protein]

[Modules complete in this genome]
  beta-Oxidation, acyl-CoA synthesis (M00086)

[Related pathways]
  Citrate cycle (TCA cycle); Fatty acid elongation; Fatty acid degradation; beta-Alanine metabolism; Glycerolipid metabolism; Glycerophospholipid metabolism; Pyruvate metabolism; Lipoic acid metabolism
